TBepi3256_SEED_model (celawson87/reverseEcology): Arginine and proline metabolism
Organism: an organism or community that the file does not name
15 reactions and 15 genes.
The model file names no subsystems; reactions are grouped by the subsystem or pathway that their identifiers have in BiGG, VMH, KEGG or MetaCyc, so a group may be only a fragment of its pathway.

reaction | equation | compartment | EC | gene rule | PMID
rxn00929_c0: L-Proline:NAD+ 5-oxidoreductase | L-Proline + NAD ⇌ H+ + NADH + 1-Pyrroline-5-carboxylate | cytosol_0 | 1.5.1.2 | TBepi3256_CDS_389 | -
rxn00931_c0: L-Proline:NADP+ 5-oxidoreductase | NADP + L-Proline ⇌ H+ + 1-Pyrroline-5-carboxylate + NADPH | cytosol_0 | 1.5.1.2 | TBepi3256_CDS_389 | -
rxn01637_c0: N2-Acetyl-L-ornithine:2-oxoglutarate aminotransferase | 2-Oxoglutarate + N-Acetylornithine ⇌ 2-Acetamido-5-oxopentanoate + L-Glutamate | cytosol_0 | 2.6.1.11 | TBepi3256_CDS_1221 | -
rxn00179_c0: ATP:L-glutamate 5-phosphotransferase | H+ + ATP + L-Glutamate ⇌ L-Glutamyl 5-phosphate + ADP | cytosol_0 | 2.7.2.11 | TBepi3256_CDS_1289 | -
rxn02373_c0: L-Glutamate-5-semialdehyde:NADP+ 5-oxidoreductase (phosphorylationg) | L-Glutamyl 5-phosphate + NADPH → L-Glutamate5-semialdehyde + NADP + Phosphate | cytosol_0 | 1.2.1.41 | TBepi3256_CDS_1288 | -
rxn02374_c0: L-glutamate 5-semialdehyde dehydratase (spontaneous) | L-Glutamate5-semialdehyde → H+ + H2O + 1-Pyrroline-5-carboxylate | cytosol_0 | - | unknown gene | -
rxn00192_c0: Acetyl-CoA:L-glutamate N-acetyltransferase | L-Glutamate + Acetyl-CoA → H+ + N-Acetyl-L-glutamate + CoA | cytosol_0 | 2.3.1.1 | TBepi3256_CDS_1223 | -
rxn01636_c0: N2-Acetyl-L-ornithine:L-glutamate N-acetyltransferase | L-Glutamate + N-Acetylornithine ⇌ Ornithine + N-Acetyl-L-glutamate | cytosol_0 | 2.3.1.35 | TBepi3256_CDS_1223 | -
rxn01019_c0: Carbamoyl-phosphate:L-ornithine carbamoyltransferase | Ornithine + Carbamoylphosphate → 2 H+ + Phosphate + Citrulline | cytosol_0 | 2.1.3.3 | TBepi3256_CDS_1220 | -
rxn01917_c0: ATP:N-acetyl-L-glutamate 5-phosphotransferase | H+ + ATP + N-Acetyl-L-glutamate ⇌ n-acetylglutamyl-phosphate + ADP | cytosol_0 | 2.7.2.8 | TBepi3256_CDS_1222 | -
rxn02465_c0: N-Acetyl-L-glutamate-5-semialdehyde:NADP+ 5-oxidoreductase | n-acetylglutamyl-phosphate + NADPH → NADP + 2-Acetamido-5-oxopentanoate + Phosphate | cytosol_0 | 1.2.1.38 | TBepi3256_CDS_1016 | -
rxn01459_c0: 4-Aminobutyraldehyde:NAD+ oxidoreductase | 4-Aminobutanal + NADP + H2O → 2 H+ + GABA + NADPH | cytosol_0 | 1.2.1.3 | TBepi3256_CDS_1260 or TBepi3256_CDS_481 or TBepi3256_CDS_200 or TBepi3256_CDS_999 | -
rxn01851_c0: 4-aminobutanal:NAD+ 1-oxidoreductase | 4-Aminobutanal + H2O + NAD → 2 H+ + NADH + GABA | cytosol_0 | 1.2.1.3 | TBepi3256_CDS_713 or (TBepi3256_CDS_1260 or TBepi3256_CDS_481 or TBepi3256_CDS_200 or TBepi3256_CDS_999) | -
rxn01029_c0: Agmatine iminohydrolase | H2O + Agmatine → NH3 + N-Carbamoylputrescine | cytosol_0 | 3.5.3.12 | TBepi3256_CDS_741 | -
rxn00853_c0: N-Carbamoylputrescine amidohydrolase | 2 H+ + H2O + N-Carbamoylputrescine → Putrescine + NH3 + CO2 | cytosol_0 | 3.5.1.53 | TBepi3256_CDS_742 | -